Tryptophan metabolism in Leptospira borgpetersenii serovar Hardjo-bovis str. L550
Subsystem of 355276.3 (emmamglass/PATHGENN), a genome-scale metabolic model of Leptospira borgpetersenii serovar Hardjo-bovis str. L550. It holds 9 reactions and 10 genes.
The model file names no subsystems; reactions are grouped by the subsystem or pathway that their identifiers have in BiGG, VMH, KEGG or MetaCyc, so a group may be only a fragment of its pathway.
The model names genes by KEGG entries, such as sauo:BV401_39280. These are probably homologs, not this organism's own genes.

- 2 3-Hydroxyanthranilate + 4 O2 -> 2 O2- + Cinnavalininate + 2 H2O2 + 2 H+ in the cytosol. Hydorogen-peroxide:hydrogen-peroxide oxidoreductase (EC 1.11.1.21, 1.11.1.6), encoded by sauo:BV401_39280 or lbl:LBL_1816.
- Indole-3-acetamide + H2O -> NH3 + Indoleacetate in the cytosol. Indole Acetamide Hydrolase (EC 3.5.1.4), encoded by cad:Curi_c17470 or lagg:B0E33_10030 or gsk:KN400_2489.
- Indoleacetaldehyde + H2O + NAD <-> Indoleacetate + NADH + 2 H+ in the cytosol. Indole-3-acetaldehyde:NAD+ oxidoreductase (EC 1.2.1.3), encoded by lbj:LBJ_0465 or sld:T261_0279.
- Tryptamine + H2O + O2 -> NH3 + H2O2 + Indoleacetaldehyde in the cytosol. Tryptamine:Oxygen Oxidoreductase(Deaminating) (EC 1.4.3.22, 1.4.3.4, 1.4.3.6), encoded by cthe:Chro_2389 or pgs:CPT03_09920.
- Serotonin + H2O + O2 -> NH3 + H2O2 + 5-Hydroxyindoleacetaldehyde in the cytosol. Serotonin Oxidase (EC 1.4.3.4), encoded by cthe:Chro_2389 or pgs:CPT03_09920.
- 5-Hydroxyindoleacetaldehyde + H2O + NAD <-> 5-Hydroxyindoleacetate + NADH + 2 H+ in the cytosol. 5-Hydroxyindoleacetaldehyde:NAD+ oxidoreductase (EC 1.2.1.3), encoded by lbj:LBJ_0465 or sld:T261_0279.
- 3-Hydroxykynurenamine + O2 -> Quinoline-4,8-diol + NH3 + H2O2 in the cytosol. 3-Hydroxykynurenamine:Oxygen Oxidoreductase(Deaminating)(Flavin-Containing) (EC 1.4.3.4), encoded by cthe:Chro_2389 or pgs:CPT03_09920.
- 5-Hydroxykynurenamine + O2 -> Quinoline-4,6-diol + NH3 + H2O2 in the cytosol. 5-Hydroxykynurenamine:Oxygen Oxidoreductase(Deaminating)(Flavin-Containing) (EC 1.4.3.4), encoded by cthe:Chro_2389 or pgs:CPT03_09920.
- 2-Oxoadipate + NAD + CoA <-> NADH + CO2 + Glutaryl-CoA in the cytosol. 2-Oxoadipate Dehydrogenase Complex (EC 1.2.4.2, 1.8.1.4, 2.3.1.61), encoded by lbj:LBJ_2123.

Genes: lbj:LBJ_0465, sld:T261_0279, sauo:BV401_39280, lbl:LBL_1816, cad:Curi_c17470, lagg:B0E33_10030, gsk:KN400_2489, cthe:Chro_2389, pgs:CPT03_09920, lbj:LBJ_2123